One subsystem of KBase model GCF_001688625.1, a genome-scale metabolic model of Flavonifractor plautii: 4 reactions and 7 genes.
The model file names no subsystems; reactions are grouped by the subsystem or pathway that their identifiers have in BiGG, VMH, KEGG or MetaCyc, so a group may be only a fragment of its pathway.

reaction | equation | compartment | EC | gene rule | PMID
(S)-malate hydro-lyase (fumarate-forming) | L-Malate <=> H2O + Fumarate | cytosol | 4.2.1.2 | (A4U99_RS00640 and A4U99_RS00645) or (A4U99_RS15590 and A4U99_RS00650) | -
Isocitrate:NADP+ oxidoreductase (decarboxylating) | NADP + Isocitrate <=> NADPH + H+ + Oxalosuccinate | cytosol | 1.1.1.42 | A4U99_RS02825 | -
oxalosuccinate carboxy-lyase (2-oxoglutarate-forming) | H+ + Oxalosuccinate => CO2 + 2-Oxoglutarate | cytosol | 1.1.1.42, 4.1.1.- | A4U99_RS02825 | -
acetyl-CoA:oxaloacetate C-acetyltransferase (thioester-hydrolysing) | H2O + Acetyl-CoA + Oxaloacetate => CoA + H+ + Citrate | cytosol | 2.3.3.1, 2.3.3.16, 2.3.3.3 | A4U99_RS16765 and A4U99_RS05780 | -

Genes: A4U99_RS02825, A4U99_RS00640, A4U99_RS00645, A4U99_RS15590, A4U99_RS00650, A4U99_RS16765, A4U99_RS05780

Subsystem: Citrate cycle (TCA cycle)